unclear reaction in Cupriavidus necator H16
Subsystem of Reference model reut, a genome-scale metabolic model of Cupriavidus necator H16. It holds 1 reaction.

1. unclear reaction
   Pyruvate + D-Glyceraldehyde 3-phosphate -> 5-(2-Hydroxyethyl)-4-methylthiazole  (cytosol)